SRR9275011.asm1 (Gibbons-Lab/2021_microbiome_course_data): Folate biosynthesis
Organism: an organism or community that the file does not name
5 reactions and 3 genes.
The model file names no subsystems; reactions are grouped by the subsystem or pathway that their identifiers have in BiGG, VMH, KEGG or MetaCyc, so a group may be only a fragment of its pathway.

1. Dihydrofolate:NAD+ oxidoreductase, EC 1.5.1.3
   Folate + H+ + Nicotinamide adenine dinucleotide - reduced → 7,8-Dihydrofolate + Nicotinamide adenine dinucleotide  (cytosol)
   Genes: k141_69_102

2. Dihydroneopterin aldolase
   Dihydroneopterin → 2 Amino 4 hydroxy 6 hydroxymethyl 7 8 dihydropteridine + Glycolaldehyde  (cytosol)
   Genes: k141_69_123

3. Dihydropteroate synthase
   2 Amino 4 hydroxy 6 hydroxymethyl 7 8 dihydropteridine + 4-Aminobenzoate → Dihydropteroate + H2O  (cytosol)
   Genes: k141_69_122

4. 5,6,7,8-Tetrahydrofolate:NAD+ oxidoreductase, EC 1.5.1.3
   Folate + 2 H+ + 2 Nicotinamide adenine dinucleotide - reduced → 2 Nicotinamide adenine dinucleotide + 5,6,7,8-Tetrahydrofolate  (cytosol)
   Genes: k141_69_102

5. 5,6,7,8-Tetrahydrofolate:NADP+ oxidoreductase, EC 1.5.1.3
   Folate + 2 H+ + 2 Nicotinamide adenine dinucleotide phosphate - reduced → 2 Nicotinamide adenine dinucleotide phosphate + 5,6,7,8-Tetrahydrofolate  (cytosol)
   Genes: k141_69_102